Cardiolipin Biosynthesis CL(a-13:0/i-18:0/i-16:0/i-16:0)[rac] (SMP0460612)

Organism: Homo sapiens
Category: Metabolite Pathway / Metabolic

Description
Cardiolipin (CL) is an important component of the inner mitochondrial membrane where it constitutes about 20% of the total lipid composition. It is essential for the optimal function of numerous enzymes that are involved in mitochondrial energy metabolism (Wikipedia). Cardiolipin biosynthesis occurs mainly in the mitochondria, but there also exists an alternative synthesis route for CDP-diacylglycerol that takes place in the endoplasmic reticulum. This second route may supplement this pathway. All membrane-localized enzymes are coloured dark green in the image. First, dihydroxyacetone phosphate (or glycerone phosphate) from glycolysis is used by the cytosolic enzyme glycerol-3-phosphate dehydrogenase [NAD(+)] to synthesize sn-glycerol 3-phosphate. Second, the mitochondrial outer membrane enzyme glycerol-3-phosphate acyltransferase esterifies an acyl-group to the sn-1 position of sn-glycerol 3-phosphate to form 1-acyl-sn-glycerol 3-phosphate (lysophosphatidic acid or LPA). Third, the enzyme 1-acyl-sn-glycerol-3-phosphate acyltransferase converts LPA into phosphatidic acid (PA or 1,2-diacyl-sn-glycerol 3-phosphate) by esterifying an acyl-group to the sn-2 position of the glycerol backbone. PA is then transferred to the inner mitochondrial membrane to continue cardiolipin synthesis. Fourth, magnesium-dependent phosphatidate cytidylyltransferase catalyzes the conversion of PA into CDP-diacylglycerol. Fifth, CDP-diacylglycerol--glycerol-3-phosphate 3-phosphatidyltransferase synthesizes phosphatidylglycerophosphate (PGP). Sixth, phosphatidylglycerophosphatase and protein-tyrosine phosphatase dephosphorylates PGP to form phosphatidylglycerol (PG). Last, cardiolipin synthase catalyzes the synthesis of cardiolipin by transferring a phosphatidyl group from a second CDP-diacylglycerol to PG. It requires a divalent metal cation cofactor.

Proteins
Glycerol-3-phosphate dehydrogenase [NAD(+)], cytoplasmic (GPD1, P21695); 1-Acyl-sn-glycerol-3-phosphate acyltransferase epsilon (AGPAT5, Q9NUQ2); Phosphatidate cytidylyltransferase 2 (CDS2, O95674); CDP-diacylglycerol--glycerol-3-phosphate 3-phosphatidyltransferase, mitochondrial (PGS1, Q32NB8); Phosphatidylglycerophosphatase and protein-tyrosine phosphatase 1 (PTPMT1, Q8WUK0); Cardiolipin synthase (CRLS1, Q9UJA2); Glycerol-3-phosphate acyltransferase

Genes in the diagram
GPAM

Metabolites
Anteisotridecanoyl-CoA; CDP-DG(a-13:0/i-18:0); CDP-DG(i-16:0/i-16:0); Coenzyme A; Cytidine monophosphate; Cytidine triphosphate; Dihydroxyacetone phosphate; Glycerol 3-phosphate; Hydrogen Ion; Isooctadecanoyl-CoA; LysoPA(a-13:0/0:0); NAD; NADH; PA(a-13:0/i-18:0); PG(16:0/16:0); PGP(a-13:0/i-18:0); Phosphate; Pyrophosphate; Water

Reactions among these elements
1. Dihydroxyacetone phosphate + NADH => Glycerol 3-phosphate + NAD; catalysed by Glycerol-3-phosphate dehydrogenase [NAD(+)], cytoplasmic (GPD1)
2. Anteisotridecanoyl-CoA + Glycerol 3-phosphate => Coenzyme A + LysoPA(a-13:0/0:0); catalysed by Glycerol-3-phosphate acyltransferase (GPAM)
3. LysoPA(a-13:0/0:0) + Isooctadecanoyl-CoA => PA(a-13:0/i-18:0) + Coenzyme A; catalysed by 1-Acyl-sn-glycerol-3-phosphate acyltransferase epsilon (AGPAT5)
4. Cytidine triphosphate + PA(a-13:0/i-18:0) => Pyrophosphate + CDP-DG(a-13:0/i-18:0); catalysed by Phosphatidate cytidylyltransferase 2 (CDS2)
5. CDP-DG(a-13:0/i-18:0) + Glycerol 3-phosphate => PGP(a-13:0/i-18:0) + Cytidine monophosphate; catalysed by CDP-diacylglycerol--glycerol-3-phosphate 3-phosphatidyltransferase, mitochondrial (PGS1)

References
PMID 16678169, PMID 21173190, PMID 22409430, PMID 18238778, PMID 24549054, PMID 7772607, PMID 14702039, PMID 17974005